KBase model GCF_000757825.1: Phenylalanine, tyrosine and tryptophan biosynthesis
Organism: Cedecea neteri
19 reactions and 20 genes.
The model file names no subsystems; reactions are grouped by the subsystem or pathway that their identifiers have in BiGG, VMH, KEGG or MetaCyc, so a group may be only a fragment of its pathway.

- ATP + Shikimate ⇌ ADP + H+ + 3-phosphoshikimate in the cytosol. ATP:shikimate 3-phosphotransferase (EC 2.7.1.71), encoded by JT31_RS13685 or JT31_RS07485.
- Phosphoenolpyruvate + 3-phosphoshikimate ⇌ Phosphate + 5-O--1-Carboxyvinyl-3-phosphoshikimate in the cytosol. Phosphoenolpyruvate:3-phosphoshikimate 5-O-(1-carboxyvinyl)-transferase (EC 2.5.1.19), encoded by JT31_RS05020.
- 5-O--1-Carboxyvinyl-3-phosphoshikimate → Phosphate + Chorismate in the cytosol. 5-O-(1-Carboxyvinyl)-3-phosphoshikimate phosphate-lyase (chorismate-forming) (EC 4.2.3.5), encoded by JT31_RS18870.
- L-Glutamine + Chorismate → Pyruvate + L-Glutamate + H+ + Anthranilate in the cytosol. Chorismate pyruvate-lyase (amino-accepting) (EC 4.1.3.27), encoded by JT31_RS00045 and JT31_RS00050 and JT31_RS22675.
- Anthranilate + PRPP → PPi + H+ + N-5-phosphoribosyl-anthranilate in the cytosol. N-(5-Phospho-D-ribosyl)anthranilate:pyrophosphate phosphoribosyl-transferase (EC 2.4.2.18), encoded by JT31_RS00045 and JT31_RS22675.
- N-5-phosphoribosyl-anthranilate ⇌ 1-(2-carboxyphenylamino)-1-deoxyribulose 5-phosphate in the cytosol. N-(5-Phospho-beta-D-ribosyl)anthranilate ketol-isomerase (EC 5.3.1.24), encoded by JT31_RS22670.
- H+ + 1-(2-carboxyphenylamino)-1-deoxyribulose 5-phosphate → H2O + CO2 + Indoleglycerol phosphate in the cytosol. 1-(2-Carboxyphenylamino)-1-deoxy-D-ribulose-5-phosphate carboxy-lyase(cyclizing) (EC 4.1.1.48), encoded by JT31_RS22670 and JT31_RS09225.
- Indoleglycerol phosphate ⇌ Glyceraldehyde3-phosphate + indol in the cytosol. (1S,2R)-1-C-(indol-3-yl)glycerol 3-phosphate D-glyceraldehyde-3-phosphate-lyase (EC 4.1.2.8, 4.2.1.20), encoded by JT31_RS22665 and JT31_RS22660.
- L-Serine + indol → H2O + L-Tryptophan in the cytosol. L-serine hydro-lyase (adding indole; L-tryptophan-forming) (EC 4.2.1.122, 4.2.1.20), encoded by JT31_RS22665 and JT31_RS22660.
- NH3 + Chorismate → H2O + Pyruvate + H+ + Anthranilate in the cytosol. chorismate pyruvate-lyase (amino-accepting; anthranilate-forming) (EC 4.1.3.27), encoded by JT31_RS00045 and JT31_RS00050 and JT31_RS22675.
- Chorismate → Prephenate in the cytosol. Chorismate pyruvatemutase (EC 5.4.99.5), no gene assigned.
- NAD + Prephenate → NADH + CO2 + p-hydroxyphenylpyruvate in the cytosol. Prephenate:NAD+ oxidoreductase(decarboxylating) (EC 1.3.1.12), encoded by JT31_RS16925.
- NADP + Prephenate → NADPH + CO2 + p-hydroxyphenylpyruvate in the cytosol. Prephenate:NADP+ oxidoreductase(decarboxylating) (EC 1.3.1.13), encoded by JT31_RS16925.
- H+ + Prephenate → H2O + CO2 + Phenylpyruvate in the cytosol. prephenate hydro-lyase (decarboxylating; phenylpyruvate-forming) (EC 4.2.1.51, 4.2.1.91), encoded by JT31_RS16935.
- Oxaloacetate + Pretyrosine ⇌ L-Aspartate + Prephenate in the cytosol. L-arogenate:2-oxoglutarate aminotransferase (EC 2.6.1.57, 2.6.1.78), encoded by JT31_RS10725.
- NADP + Shikimate ⇌ NADPH + H+ + 3-Dehydroshikimate in the cytosol. Shikimate:NADP+ 3-oxidoreductase (EC 1.1.1.25, 1.1.1.282), encoded by JT31_RS14130.
- H2O + Phosphoenolpyruvate + D-Erythrose4-phosphate → Phosphate + DAHP in the cytosol. Phosphoenolpyruvate:D-erythrose-4-phosphate C-(1-carboxyvinyl)transferase (phosphate hydrolysing, 2-carboxy-2-oxoethyl-forming) (EC 2.5.1.54, 4.1.2.15), encoded by JT31_RS03375 and JT31_RS05930 and JT31_RS16920.
- DAHP → Phosphate + 5-Dehydroquinate in the cytosol. 2-Dehydro-3-deoxy-D-arabino-heptonate 7-phosphate phosphate-lyase (cyclyzing) (EC 4.2.3.4), encoded by JT31_RS13690.
- 5-Dehydroquinate → H2O + 3-Dehydroshikimate in the cytosol. 3-Dehydroquinate hydro-lyase (EC 4.2.1.10), encoded by JT31_RS14240.